Pathway: Sulfur cycle - Salinibacterium sp. UTAS2018
KEGG pathway sala01320
Organism: Salinibacterium sp. UTAS2018 (Prokaryotes > Bacteria > Actinomycetota > Salinibacterium)
The steps and any description are KEGG's general ones. This genome's genes are matched to them by orthology.
Only part of this genome's gene assignments is listed here.
Class: Pathway map

[Reactions]
* Hydrogen sulfide => L-Cysteine. O-Acetyl-L-serine + Hydrogen sulfide <=> L-Cysteine + Acetate (R00897, EC 2.5.1.47). Catalysed by cysteine synthase: cysK (ESZ53_08045).

[Other genes on the map]
* ESZ53_13025: DoxX family protein [K16937; EC 1.8.5.2]

[Modules complete in this genome]
* Cysteine biosynthesis, serine => cysteine (M00021)
